One subsystem of AGORA2 Photobacterium sp SKA34, a genome-scale metabolic model of Photobacterium sp SKA34, version 2.01: 13 reactions and 9 genes.
Reactions are grouped by the subsystem they have in other AGORA2 strains.

- D-Erythrose 4-phosphate + H2O + NAD+ <-> 4-Phospho-D-erythronate + 2 H+ + NADH in the cytoplasm. Erythrose 4-phosphate dehydrogenase (EC 1.2.1.72), encoded by Photobacterium_sp_SKA34__.RAST.CDS.1686 or Photobacterium_sp_SKA34__.RAST.CDS.601.
- 4-Phospho-D-erythronate + NAD+ <-> H+ + NADH + 2-Oxo-3-hydroxy-4-phosphobutanoate in the cytoplasm. Erythronate 4-phosphate (4per) dehydrogenase (EC 1.1.1.290), encoded by Photobacterium_sp_SKA34__.RAST.CDS.1628.
- L-glutamate + 2-Oxo-3-hydroxy-4-phosphobutanoate <-> 2-Oxoglutarate + O-Phospho-4-hydroxy-L-threonine in the cytoplasm. O-Phospho-4-hydroxy-L-threonine:2-oxoglutarate aminotransferase (EC 2.6.1.52), encoded by Photobacterium_sp_SKA34__.RAST.CDS.1244.
- H2O + O-Phospho-4-hydroxy-L-threonine -> 4-Hydroxy-L-threonine + phosphate in the cytoplasm. 4-Hydroxy-L-threonine synthase (EC 4.2.3.1), encoded by Photobacterium_sp_SKA34__.RAST.CDS.1395.
- NAD+ + O-Phospho-4-hydroxy-L-threonine <-> 2-Amino-3-oxo-4-phosphonooxybutyrate + H+ + NADH in the cytoplasm. NAD-dependent threonine 4-phosphate dehydrogenase (EC 1.1.1.262), encoded by Photobacterium_sp_SKA34__.RAST.CDS.1276.
- 3-Amino-2-oxopropyl phosphate + 1-deoxy-D-xylulose 5-phosphate -> 2 H2O + H+ + Pyridoxine 5-phosphate + phosphate in the cytoplasm. pyridoxine 5-phosphate synthase (EC 2.6.99.2), encoded by Photobacterium_sp_SKA34__.RAST.CDS.539.
- O2 + Pyridoxine 5-phosphate -> Hydrogen peroxide + Pyridoxal 5-phosphate in the cytoplasm. Pyridoxine 5-Phosphate Oxidase (EC 1.4.3.5), encoded by Photobacterium_sp_SKA34__.RAST.CDS.3644.
- NAD+ + Pyridoxine 5-phosphate -> H+ + NADH + Pyridoxal 5-phosphate in the cytoplasm. pyridoxine 5-phosphate oxidase (anaerboic (EC 1.4.3.5), no gene assigned.
- Glyceraldehyde 3-phosphate + L-glutamine + D-ribulose 5-phosphate(2-) -> L-glutamate + 3 H2O + H+ + phosphate + Pyridoxal 5-phosphate in the cytoplasm. Pyridoxine biosynthesis glutamine amidotransferase (EC 2.4.2.-), no gene assigned.
- ATP + Pyridoxamine -> ADP + H+ + Pyridoxamine 5-phosphate in the cytoplasm. Pyridoxamine Kinase (EC 2.7.1.35), encoded by Photobacterium_sp_SKA34__.RAST.CDS.3895.
- H2O + O2 + Pyridoxamine 5-phosphate -> Hydrogen peroxide + Ammonium + Pyridoxal 5-phosphate in the cytoplasm. Pyridoxamine 5-Phosphate Oxidase (EC 1.4.3.5), encoded by Photobacterium_sp_SKA34__.RAST.CDS.3644.
- ATP + Pyridoxal -> ADP + H+ + Pyridoxal 5-phosphate in the cytoplasm. Pyridoxal Kinase (EC 2.7.1.35), encoded by Photobacterium_sp_SKA34__.RAST.CDS.3895.
- ATP + Pyridoxine -> ADP + H+ + Pyridoxine 5-phosphate in the cytoplasm. Pyridoxine Kinase (EC 2.7.1.35), encoded by Photobacterium_sp_SKA34__.RAST.CDS.3895.

Subsystem: Vitamin B6 metabolism